2702.147 (emmamglass/bacterialvaginosis_interactions): Carbon fixation in photosynthetic organisms
Organism: Gardnerella vaginalis
3 reactions and 4 genes.
The model file names no subsystems; reactions are grouped by the subsystem or pathway that their identifiers have in BiGG, VMH, KEGG or MetaCyc, so a group may be only a fragment of its pathway.
Identifiers like apv:Apar_0129 are KEGG genes, often of other species, which seem to stand in for this genome's matching genes.

1. Transketolase, Putative (rxn31366_c), EC 2.2.1.1
   D-fructose-6-phosphate + Glyceraldehyde3-phosphate ⇌ D-Xylulose5-phosphate + D-Erythrose4-phosphate  (cytosol)
   Genes: apv:Apar_0129 or gva:HMPREF0424_0902

2. Sedoheptulose 1,7-Bisphosphate D-Glyceraldehyde-3-Phosphate-Lyase (rxn31868_c), EC 4.1.2.-, 4.1.2.13
   Glycerone-phosphate + D-Erythrose4-phosphate ⇌ Sedoheptulose 1,7-bisphosphate  (cytosol)
   Genes: gva:HMPREF0424_0114

3. D-fructose-6-phosphate D-erythrose-4-phosphate-lyase (adding phosphate, acetyl-phosphate-forming) (rxn15060_c), EC 4.1.2.22
   6-O-phosphonato-beta-D-fructofuranose + Phosphate → H2O + Acetylphosphate + D-Erythrose4-phosphate  (cytosol)
   Genes: gvg:HMPREF0421_20576

Genes: gva:HMPREF0424_0114, apv:Apar_0129, gva:HMPREF0424_0902, gvg:HMPREF0421_20576